One subsystem of 1196167.3 (emmamglass/PATHGENN), a genome-scale metabolic model of Listeria monocytogenes serotype 1/2a str. 10-4754: 8 reactions and 5 genes.
The model file names no subsystems; reactions are grouped by the subsystem or pathway that their identifiers have in BiGG, VMH, KEGG or MetaCyc, so a group may be only a fragment of its pathway.
Gene identifiers with a prefix, such as lmo:lmo0646, appear to be sequence matches in KEGG and can belong to other species.

1. rxn03706, EC 1.13.11.2
   4-Chlorocatechol + O2 → 5-Chloro-2-hydroxymuconic semialdehyde + H+  (cytosol)
   Genes: lmo:lmo0646

2. 4-carboxymethylenebut-2-en-4-olide lactonohydrolase, EC 3.1.1.45
   trans-4-Carboxymethylenebut-2-en-4-olide + H2O ⇌ Maleylacetate + H+  (cytosol)
   Genes: llu:AKJ09_01258 or chiz:HQ393_15120

3. 4-Carboxymethylenebut-2-en-4-olide lactonohydrolase, EC 3.1.1.45
   4-Carboxymethylenebut-2-en-4-olide + H2O ⇌ H+ + Maleylacetate  (cytosol)
   Genes: llu:AKJ09_01258 or chiz:HQ393_15120

4. 4-carboxymethylenebut-2-en-4-olide lactonohydrolase, EC 3.1.1.45
   2,5-Dichloro-carboxymethylenebut-2-en-4-olide + H2O → 2,5-Dichloro-4-oxohex-2-enedioate + H+  (cytosol)
   Genes: llu:AKJ09_01258 or chiz:HQ393_15120

5. 2,3,5-trichlorodienelactone lactonohydrolase, EC 3.1.1.45
   2,3,5-Trichlorodienelactone + H2O → 2,3,5-Trichloromaleylacetate + H+  (cytosol)
   Genes: llu:AKJ09_01258 or chiz:HQ393_15120

6. Protoanemonin lactonohydrolase, EC 3.1.1.45
   Protoanemonin + H2O ⇌ cis-Acetylacrylate + H+  (cytosol)
   Genes: llu:AKJ09_01258 or chiz:HQ393_15120

7. 3-chlorocatechol:oxygen 1,2-oxidoreductase (decyclizing), EC 1.13.11.39
   3-Chlorocatechol + O2 → 3-Chloro-2-hydroxymuconic semialdehyde + H+  (cytosol)
   Genes: pnp:IJ22_06970

8. 26DICHDIOX-RXN, EC 1.13.11.-
   2,6-Dichlorohydroquinone + H2O + O2 ⇌ 2-Chloromaleylacetate + 2 H+ + Cl-  (cytosol)
   Genes: pig:EGT29_02090

Genes: lmo:lmo0646, llu:AKJ09_01258, chiz:HQ393_15120, pnp:IJ22_06970, pig:EGT29_02090

Subsystem: Chlorocyclohexane and chlorobenzene degradation